A KEGG organism pathway
Organism: Halomonas sp. H5 (Prokaryotes > Bacteria > other Gammaproteobacteria > Halomonas)
Derived from the reference map by orthology, which does not show that the pathway is active here.
Only part of this genome's gene assignments is listed here. (part 1 of 3)

Reaction sequence 1 (genes listed for only part of it)
1) 5-Phospho-alpha-D-ribose 1-diphosphate + L-Glutamine <=> 5-Phosphoribosylamine. 5-Phosphoribosylamine + Diphosphate + L-Glutamate <=> L-Glutamine + 5-Phospho-alpha-D-ribose 1-diphosphate + H2O (R01072, EC 2.4.2.14). Catalysed by amidophosphoribosyltransferase: purF (ACQ1W9_08035).
2) 5-Phosphoribosylamine <=> 5'-Phosphoribosylglycinamide. ATP + 5-Phosphoribosylamine + Glycine <=> ADP + Orthophosphate + 5'-Phosphoribosylglycinamide (R04144, EC 6.3.4.13). Catalysed by phosphoribosylamine---glycine ligase: purD (ACQ1W9_15655).
3) 5'-Phosphoribosylglycinamide <=> 5'-Phosphoribosyl-N-formylglycinamide. Reaction R04325 or R06974.
4) 5'-Phosphoribosyl-N-formylglycinamide <=> 2-(Formamido)-N1-(5'-phosphoribosyl)acetamidine. ATP + 5'-Phosphoribosyl-N-formylglycinamide + L-Glutamine + H2O <=> ADP + Orthophosphate + 2-(Formamido)-N1-(5'-phosphoribosyl)acetamidine + L-Glutamate (R04463, EC 6.3.5.3). Catalysed by phosphoribosylformylglycinamidine synthase: purL (ACQ1W9_16150).
5) 2-(Formamido)-N1-(5'-phosphoribosyl)acetamidine <=> Aminoimidazole ribotide. ATP + 2-(Formamido)-N1-(5'-phosphoribosyl)acetamidine <=> ADP + Orthophosphate + Aminoimidazole ribotide (R04208, EC 6.3.3.1). Catalysed by phosphoribosylformylglycinamidine cyclo-ligase: purM (ACQ1W9_08960).
6) Aminoimidazole ribotide <=> 5-Carboxyamino-1-(5-phospho-D-ribosyl)imidazole. Reaction R07404.
7) 5-Carboxyamino-1-(5-phospho-D-ribosyl)imidazole <=> 1-(5-Phospho-D-ribosyl)-5-amino-4-imidazolecarboxylate. Reaction R07405.
8) 1-(5-Phospho-D-ribosyl)-5-amino-4-imidazolecarboxylate <=> 1-(5'-Phosphoribosyl)-5-amino-4-(N-succinocarboxamide)-imidazole. Reaction R04591.
9) 1-(5'-Phosphoribosyl)-5-amino-4-(N-succinocarboxamide)-imidazole <=> 1-(5'-Phosphoribosyl)-5-amino-4-imidazolecarboxamide. 1-(5'-Phosphoribosyl)-5-amino-4-(N-succinocarboxamide)-imidazole <=> Fumarate + 1-(5'-Phosphoribosyl)-5-amino-4-imidazolecarboxamide (R04559, EC 4.3.2.2). Catalysed by adenylosuccinate lyase: purB (ACQ1W9_13570).
10) 1-(5'-Phosphoribosyl)-5-amino-4-imidazolecarboxamide <=> 1-(5'-Phosphoribosyl)-5-formamido-4-imidazolecarboxamide. 10-Formyltetrahydrofolate + 1-(5'-Phosphoribosyl)-5-amino-4-imidazolecarboxamide <=> Tetrahydrofolate + 1-(5'-Phosphoribosyl)-5-formamido-4-imidazolecarboxamide (R04560, EC 2.1.2.3). Catalysed by phosphoribosylaminoimidazolecarboxamide formyltransferase / IMP cyclohydrolase: purH (ACQ1W9_11040).
11) 1-(5'-Phosphoribosyl)-5-formamido-4-imidazolecarboxamide <=> IMP. IMP + H2O <=> 1-(5'-Phosphoribosyl)-5-formamido-4-imidazolecarboxamide (R01127, EC 3.5.4.10). Catalysed by phosphoribosylaminoimidazolecarboxamide formyltransferase / IMP cyclohydrolase: purH.

Reaction sequence 2 (genes listed for only part of it)
1) L-Aspartate <=> 4-Phospho-L-aspartate. Reaction R00480.
2) 4-Phospho-L-aspartate <=> L-Aspartate 4-semialdehyde. L-Aspartate 4-semialdehyde + Orthophosphate + NADP+ <=> 4-Phospho-L-aspartate + NADPH + H+ (R02291, EC 1.2.1.11). Catalysed by aspartate-semialdehyde dehydrogenase: asd (ACQ1W9_07985).
3) L-Aspartate 4-semialdehyde <=> (2S,4S)-4-Hydroxy-2,3,4,5-tetrahydrodipicolinate. Reaction R10147.
4) (2S,4S)-4-Hydroxy-2,3,4,5-tetrahydrodipicolinate <=> 2,3,4,5-Tetrahydrodipicolinate. 2,3,4,5-Tetrahydrodipicolinate + NAD+ + H2O <=> (2S,4S)-4-Hydroxy-2,3,4,5-tetrahydrodipicolinate + NADH + H+ (R04198, EC 1.17.1.8). Catalysed by 4-hydroxy-tetrahydrodipicolinate reductase: dapB (ACQ1W9_01395). Alternatively: 2,3,4,5-Tetrahydrodipicolinate + NADP+ + H2O <=> (2S,4S)-4-Hydroxy-2,3,4,5-tetrahydrodipicolinate + NADPH + H+ (R04199, EC 1.17.1.8). Catalysed by 4-hydroxy-tetrahydrodipicolinate reductase: dapB.
5) 2,3,4,5-Tetrahydrodipicolinate <=> N-Succinyl-2-L-amino-6-oxoheptanedioate. Succinyl-CoA + 2,3,4,5-Tetrahydrodipicolinate + H2O <=> CoA + N-Succinyl-2-L-amino-6-oxoheptanedioate (R04365, EC 2.3.1.117). Catalysed by 2,3,4,5-tetrahydropyridine-2,6-dicarboxylate N-succinyltransferase: dapD (ACQ1W9_17295).
6) N-Succinyl-2-L-amino-6-oxoheptanedioate <=> N-Succinyl-LL-2,6-diaminoheptanedioate. Reaction R04475.
7) N-Succinyl-LL-2,6-diaminoheptanedioate <=> LL-2,6-Diaminoheptanedioate. N-Succinyl-LL-2,6-diaminoheptanedioate + H2O <=> Succinate + LL-2,6-Diaminoheptanedioate (R02734, EC 3.5.1.18). Catalysed by succinyl-diaminopimelate desuccinylase: dapE (ACQ1W9_17300).
8) LL-2,6-Diaminoheptanedioate <=> meso-2,6-Diaminoheptanedioate (R02735, EC 5.1.1.7). Catalysed by diaminopimelate epimerase: dapF (ACQ1W9_00960).
9) meso-2,6-Diaminoheptanedioate <=> L-Lysine. Reaction R00451.

Reaction sequence 3 (genes listed for only part of it)
1) Oxaloacetate + Acetyl-CoA <=> Citrate. Citrate + CoA <=> Acetyl-CoA + H2O + Oxaloacetate (R00351, EC 2.3.3.5). Catalysed by 2-methylcitrate synthase: prpC (ACQ1W9_07490).
2) Citrate <=> Isocitrate. Citrate <=> cis-Aconitate + H2O (R01325, EC 4.2.1.3). Catalysed by aconitate hydratase 2 / 2-methylisocitrate dehydratase: acnB (ACQ1W9_09235). Then: Isocitrate <=> cis-Aconitate + H2O (R01900, EC 4.2.1.3). Catalysed by aconitate hydratase 2 / 2-methylisocitrate dehydratase: acnB. Alternatively: Citrate <=> Isocitrate (R01324, EC 4.2.1.3). Catalysed by aconitate hydratase 2 / 2-methylisocitrate dehydratase: acnB.
3) Isocitrate <=> 2-Oxoglutarate. Reaction R01899 then R00268 or R00267 or R00709.

Reaction sequence 4 (genes listed for only part of it)
1) L-Threonine <=> 2-Oxobutanoate. L-Threonine <=> 2-Oxobutanoate + Ammonia (R00996, EC 4.3.1.19). Catalysed by threonine dehydratase: ilvA (ACQ1W9_00095), eutB (ACQ1W9_04930).
2) 2-Oxobutanoate <=> (S)-2-Aceto-2-hydroxybutanoate. Pyruvate + 2-Oxobutanoate <=> (S)-2-Aceto-2-hydroxybutanoate + CO2 (R08648, EC 2.2.1.6). Catalysed by acetolactate synthase I/III small subunit: ilvN (ACQ1W9_01545).
3) (S)-2-Aceto-2-hydroxybutanoate <=> (R)-3-Hydroxy-3-methyl-2-oxopentanoate (R05069, EC 1.1.1.86). Catalysed by ketol-acid reductoisomerase: ilvC (ACQ1W9_01555).
4) (R)-3-Hydroxy-3-methyl-2-oxopentanoate => (R)-2,3-Dihydroxy-3-methylpentanoate. (R)-2,3-Dihydroxy-3-methylpentanoate + NADP+ <=> (R)-3-Hydroxy-3-methyl-2-oxopentanoate + NADPH + H+ (R05068, EC 1.1.1.86). Catalysed by ketol-acid reductoisomerase: ilvC.
5) (R)-2,3-Dihydroxy-3-methylpentanoate <=> (S)-3-Methyl-2-oxopentanoic acid. Reaction R05070.
6) (S)-3-Methyl-2-oxopentanoic acid <=> L-Isoleucine. Reaction R02199.

Reaction sequence 5 (genes listed for only part of it)
1) IMP <=> N6-(1,2-Dicarboxyethyl)-AMP. Reaction R01135.
2) N6-(1,2-Dicarboxyethyl)-AMP <=> AMP. N6-(1,2-Dicarboxyethyl)-AMP <=> Fumarate + AMP (R01083, EC 4.3.2.2). Catalysed by adenylosuccinate lyase: purB.
3) AMP => ADP. Reaction R00127 or R00333.
4) ADP <=> ATP. ATP + NDP <=> ADP + Nucleoside triphosphate (R00331, EC 2.7.4.6). Catalysed by nucleoside-diphosphate kinase: ndk (ACQ1W9_03370).

Reaction sequence 6
1) L-Glutamate <=> gamma-L-Glutamyl-L-cysteine. ATP + L-Glutamate + L-Cysteine <=> ADP + Orthophosphate + gamma-L-Glutamyl-L-cysteine (R00894, EC 6.3.2.2). Catalysed by glutamate---cysteine ligase: gshA (ACQ1W9_05510).
2) gamma-L-Glutamyl-L-cysteine <=> Glutathione. ATP + gamma-L-Glutamyl-L-cysteine + Glycine <=> ADP + Orthophosphate + Glutathione (R00497, EC 6.3.2.3). Catalysed by glutathione synthase: gshB (ACQ1W9_00175).

Reaction sequence 7
1) L-Proline <=> (S)-1-Pyrroline-5-carboxylate. L-Proline + Quinone <=> (S)-1-Pyrroline-5-carboxylate + Hydroquinone (R01253, EC 1.5.5.2). Catalysed by RHH-type transcriptional regulator, proline utilization regulon repressor / proline dehydrogenase / delta 1-pyrroline-5-carboxylate dehydrogenase: putA (ACQ1W9_05945), putA (ACQ1W9_16425).
2) (S)-1-Pyrroline-5-carboxylate <=> L-Glutamate 5-semialdehyde. L-Glutamate 5-semialdehyde <=> (S)-1-Pyrroline-5-carboxylate + H2O (R03314). Non-enzymatic.
3) L-Glutamate 5-semialdehyde <=> L-Glutamate. L-Glutamate 5-semialdehyde + NADP+ + H2O <=> L-Glutamate + NADPH + H+ (R13148, EC 1.2.1.88). Catalysed by RHH-type transcriptional regulator, proline utilization regulon repressor / proline dehydrogenase / delta 1-pyrroline-5-carboxylate dehydrogenase: putA.

Reaction sequence 8 (genes listed for only part of it)
1) D-Fructose 6-phosphate <=> D-Glucosamine 6-phosphate. Reaction R00768.
2) D-Glucosamine 6-phosphate <=> alpha-D-Glucosamine 1-phosphate. Reaction R02060.
3) alpha-D-Glucosamine 1-phosphate <=> N-Acetyl-alpha-D-glucosamine 1-phosphate. Acetyl-CoA + alpha-D-Glucosamine 1-phosphate <=> CoA + N-Acetyl-alpha-D-glucosamine 1-phosphate (R05332, EC 2.3.1.157). Catalysed by bifunctional UDP-N-acetylglucosamine pyrophosphorylase / glucosamine-1-phosphate N-acetyltransferase: glmU (ACQ1W9_19165).
4) N-Acetyl-alpha-D-glucosamine 1-phosphate <=> UDP-N-acetyl-alpha-D-glucosamine. UTP + N-Acetyl-alpha-D-glucosamine 1-phosphate <=> Diphosphate + UDP-N-acetyl-alpha-D-glucosamine (R00416, EC 2.7.7.23). Catalysed by bifunctional UDP-N-acetylglucosamine pyrophosphorylase / glucosamine-1-phosphate N-acetyltransferase: glmU.

Reaction sequence 9 (genes listed for only part of it)
1) Palmitoyl-CoA <=> trans-Hexadec-2-enoyl-CoA. Reaction R01279.
2) trans-Hexadec-2-enoyl-CoA <=> (S)-3-Hydroxyhexadecanoyl-CoA. (S)-3-Hydroxyhexadecanoyl-CoA <=> trans-Hexadec-2-enoyl-CoA + H2O (R04738, EC 4.2.1.17). Catalysed by 3-hydroxyacyl-CoA dehydrogenase / enoyl-CoA hydratase / 3-hydroxybutyryl-CoA epimerase / enoyl-CoA isomerase: fadB (ACQ1W9_07615).
3) (S)-3-Hydroxyhexadecanoyl-CoA <=> 3-Oxopalmitoyl-CoA. (S)-3-Hydroxyhexadecanoyl-CoA + NAD+ <=> 3-Oxopalmitoyl-CoA + NADH + H+ (R04737, EC 1.1.1.35). Catalysed by 3-hydroxyacyl-CoA dehydrogenase / enoyl-CoA hydratase / 3-hydroxybutyryl-CoA epimerase / enoyl-CoA isomerase: fadB.
4) 3-Oxopalmitoyl-CoA <=> Tetradecanoyl-CoA + Acetyl-CoA. Tetradecanoyl-CoA + Acetyl-CoA <=> CoA + 3-Oxopalmitoyl-CoA (R03991, EC 2.3.1.16). Catalysed by acetyl-CoA acyltransferase: fadA (ACQ1W9_07620).
5) Tetradecanoyl-CoA <=> trans-Tetradec-2-enoyl-CoA. Reaction R03990.
6) trans-Tetradec-2-enoyl-CoA <=> (S)-3-Hydroxytetradecanoyl-CoA. (S)-3-Hydroxytetradecanoyl-CoA <=> trans-Tetradec-2-enoyl-CoA + H2O (R04740, EC 4.2.1.17). Catalysed by 3-hydroxyacyl-CoA dehydrogenase / enoyl-CoA hydratase / 3-hydroxybutyryl-CoA epimerase / enoyl-CoA isomerase: fadB.
7) (S)-3-Hydroxytetradecanoyl-CoA <=> 3-Oxotetradecanoyl-CoA. (S)-3-Hydroxytetradecanoyl-CoA + NAD+ <=> 3-Oxotetradecanoyl-CoA + NADH (R04739, EC 1.1.1.35). Catalysed by 3-hydroxyacyl-CoA dehydrogenase / enoyl-CoA hydratase / 3-hydroxybutyryl-CoA epimerase / enoyl-CoA isomerase: fadB.
8) 3-Oxotetradecanoyl-CoA <=> Lauroyl-CoA + Acetyl-CoA. Lauroyl-CoA + Acetyl-CoA <=> CoA + 3-Oxotetradecanoyl-CoA (R03858, EC 2.3.1.16). Catalysed by acetyl-CoA acyltransferase: fadA.
9) Lauroyl-CoA <=> 2-trans-Dodecenoyl-CoA. Reaction R03857.
10) 2-trans-Dodecenoyl-CoA <=> (S)-3-Hydroxydodecanoyl-CoA. (S)-3-Hydroxydodecanoyl-CoA <=> 2-trans-Dodecenoyl-CoA + H2O (R04170, EC 4.2.1.17). Catalysed by 3-hydroxyacyl-CoA dehydrogenase / enoyl-CoA hydratase / 3-hydroxybutyryl-CoA epimerase / enoyl-CoA isomerase: fadB.
11) (S)-3-Hydroxydodecanoyl-CoA <=> 3-Oxododecanoyl-CoA. (S)-3-Hydroxydodecanoyl-CoA + NAD+ <=> 3-Oxododecanoyl-CoA + NADH + H+ (R04741, EC 1.1.1.35). Catalysed by 3-hydroxyacyl-CoA dehydrogenase / enoyl-CoA hydratase / 3-hydroxybutyryl-CoA epimerase / enoyl-CoA isomerase: fadB.
12) 3-Oxododecanoyl-CoA <=> Decanoyl-CoA + Acetyl-CoA. Decanoyl-CoA + Acetyl-CoA <=> CoA + 3-Oxododecanoyl-CoA (R04742, EC 2.3.1.16). Catalysed by acetyl-CoA acyltransferase: fadA.
13) Decanoyl-CoA <=> trans-Dec-2-enoyl-CoA. Reaction R04754.
14) trans-Dec-2-enoyl-CoA <=> (S)-Hydroxydecanoyl-CoA. (S)-Hydroxydecanoyl-CoA <=> trans-Dec-2-enoyl-CoA + H2O (R04744, EC 4.2.1.17). Catalysed by 3-hydroxyacyl-CoA dehydrogenase / enoyl-CoA hydratase / 3-hydroxybutyryl-CoA epimerase / enoyl-CoA isomerase: fadB.
15) (S)-Hydroxydecanoyl-CoA <=> 3-Oxodecanoyl-CoA. Reaction R04743.
16) 3-Oxodecanoyl-CoA <=> Octanoyl-CoA + Acetyl-CoA. Octanoyl-CoA + Acetyl-CoA <=> CoA + 3-Oxodecanoyl-CoA (R03778, EC 2.3.1.16). Catalysed by acetyl-CoA acyltransferase: fadA.
17) Octanoyl-CoA <=> trans-Oct-2-enoyl-CoA. Reaction R03777.
18) trans-Oct-2-enoyl-CoA <=> (S)-3-Hydroxyoctanoyl-CoA. (S)-3-Hydroxyoctanoyl-CoA <=> trans-Oct-2-enoyl-CoA + H2O (R04746, EC 4.2.1.17). Catalysed by 3-hydroxyacyl-CoA dehydrogenase / enoyl-CoA hydratase / 3-hydroxybutyryl-CoA epimerase / enoyl-CoA isomerase: fadB.
19) (S)-3-Hydroxyoctanoyl-CoA <=> 3-Oxooctanoyl-CoA. (S)-3-Hydroxyoctanoyl-CoA + NAD+ <=> 3-Oxooctanoyl-CoA + NADH + H+ (R04745, EC 1.1.1.35). Catalysed by 3-hydroxyacyl-CoA dehydrogenase / enoyl-CoA hydratase / 3-hydroxybutyryl-CoA epimerase / enoyl-CoA isomerase: fadB.
20) 3-Oxooctanoyl-CoA <=> Hexanoyl-CoA + Acetyl-CoA. Hexanoyl-CoA + Acetyl-CoA <=> CoA + 3-Oxooctanoyl-CoA (R04747, EC 2.3.1.16). Catalysed by acetyl-CoA acyltransferase: fadA.
21) Hexanoyl-CoA <=> trans-Hex-2-enoyl-CoA. Reaction R04751.
22) trans-Hex-2-enoyl-CoA <=> (S)-Hydroxyhexanoyl-CoA. (S)-Hydroxyhexanoyl-CoA <=> trans-Hex-2-enoyl-CoA + H2O (R04749, EC 4.2.1.17). Catalysed by 3-hydroxyacyl-CoA dehydrogenase / enoyl-CoA hydratase / 3-hydroxybutyryl-CoA epimerase / enoyl-CoA isomerase: fadB.
23) (S)-Hydroxyhexanoyl-CoA <=> 3-Oxohexanoyl-CoA. (S)-Hydroxyhexanoyl-CoA + NAD+ <=> 3-Oxohexanoyl-CoA + NADH + H+ (R04748, EC 1.1.1.35). Catalysed by 3-hydroxyacyl-CoA dehydrogenase / enoyl-CoA hydratase / 3-hydroxybutyryl-CoA epimerase / enoyl-CoA isomerase: fadB.
24) 3-Oxohexanoyl-CoA <=> Butanoyl-CoA + Acetyl-CoA. Acetyl-CoA + Butanoyl-CoA <=> CoA + 3-Oxohexanoyl-CoA (R01177, EC 2.3.1.16). Catalysed by acetyl-CoA acyltransferase: fadA.
25) Butanoyl-CoA <=> Crotonoyl-CoA. Reaction R01175.
26) Crotonoyl-CoA <=> (S)-3-Hydroxybutanoyl-CoA. (S)-3-Hydroxybutanoyl-CoA <=> Crotonoyl-CoA + H2O (R03026, EC 4.2.1.17). Catalysed by 3-hydroxyacyl-CoA dehydrogenase / enoyl-CoA hydratase / 3-hydroxybutyryl-CoA epimerase / enoyl-CoA isomerase: fadB.
27) (S)-3-Hydroxybutanoyl-CoA <=> Acetoacetyl-CoA. (S)-3-Hydroxybutanoyl-CoA + NAD+ <=> Acetoacetyl-CoA + NADH + H+ (R01975, EC 1.1.1.35). Catalysed by 3-hydroxyacyl-CoA dehydrogenase / enoyl-CoA hydratase / 3-hydroxybutyryl-CoA epimerase / enoyl-CoA isomerase: fadB.
28) Acetoacetyl-CoA <=> Acetyl-CoA. 2 Acetyl-CoA <=> CoA + Acetoacetyl-CoA (R00238, EC 2.3.1.16). Catalysed by acetyl-CoA acyltransferase: fadA.

Reaction sequence 10 (genes listed for only part of it)
1) L-Glutamate <=> L-Glutamyl-tRNA(Glu). tRNA(Glu) + L-Glutamate + ATP <=> L-Glutamyl-tRNA(Glu) + Diphosphate + AMP (R05578, EC 6.1.1.17). Catalysed by glutamyl-tRNA synthetase: gltX (ACQ1W9_13875).
2) L-Glutamyl-tRNA(Glu) <=> (S)-4-Amino-5-oxopentanoate. L-Glutamyl-tRNA(Glu) + NADPH + H+ <=> (S)-4-Amino-5-oxopentanoate + tRNA(Glu) + NADP+ (R04109, EC 1.2.1.70). Catalysed by glutamyl-tRNA reductase: hemA (ACQ1W9_06490).
3) (S)-4-Amino-5-oxopentanoate <=> 5-Aminolevulinate. Reaction R02272.
4) 5-Aminolevulinate <=> Porphobilinogen. 2 5-Aminolevulinate <=> Porphobilinogen + 2 H2O (R00036, EC 4.2.1.24). Catalysed by porphobilinogen synthase: hemB (ACQ1W9_17130).
5) Porphobilinogen <=> Hydroxymethylbilane. 4 Porphobilinogen + H2O <=> Hydroxymethylbilane + 4 Ammonia (R00084, EC 2.5.1.61). Catalysed by hydroxymethylbilane synthase: hemC (ACQ1W9_00980).
6) Hydroxymethylbilane <=> Uroporphyrinogen III. Reaction R03165.
7) Uroporphyrinogen III <=> Coproporphyrinogen III. Uroporphyrinogen III <=> Coproporphyrinogen III + 4 CO2 (R03197, EC 4.1.1.37). Catalysed by uroporphyrinogen decarboxylase: hemE (ACQ1W9_00625).
8) Coproporphyrinogen III <=> Protoporphyrinogen IX. Coproporphyrinogen III + Oxygen <=> Protoporphyrinogen IX + 2 CO2 + 2 H2O (R03220, EC 1.3.3.3). Catalysed by coproporphyrinogen III oxidase: hemF (ACQ1W9_03300).
9) Protoporphyrinogen IX <=> Protoporphyrin. Reaction R03222 or R09489 or R12605.
10) Protoporphyrin <=> Heme. Reaction R00310.

Reaction sequence 11 (genes listed for only part of it)
1) ADP <=> dADP. Reaction R02017.
2) dADP <=> dATP. ATP + dADP <=> ADP + dATP (R01137, EC 2.7.4.6). Catalysed by nucleoside-diphosphate kinase: ndk.
3) New starting compound: GDP <=> dGDP. Reaction R02019.
4) dGDP <=> dGTP. ATP + dGDP <=> ADP + dGTP (R01857, EC 2.7.4.6). Catalysed by nucleoside-diphosphate kinase: ndk.
5) New starting compound: CDP <=> dCDP. Reaction R02024.
6) dCDP <=> dCTP. ATP + dCDP <=> ADP + dCTP (R02326, EC 2.7.4.6). Catalysed by nucleoside-diphosphate kinase: ndk.
7) New starting compound: UDP <=> dUDP. Reaction R02018.
8) dUDP <=> dUTP. ATP + dUDP <=> ADP + dUTP (R02331, EC 2.7.4.6). Catalysed by nucleoside-diphosphate kinase: ndk.

Reaction sequence 12 (genes listed for only part of it)
1) UDP <=> dUDP. Reaction R02018.
2) dUDP <=> dUTP. Reaction R02331 (ndk), as in step 8 of reaction sequence 11.
3) dUTP <=> dUMP. dUTP + H2O <=> dUMP + Diphosphate (R02100, EC 3.6.1.23). Catalysed by dUTP diphosphatase: dut (ACQ1W9_17405).
4) dUMP <=> dTMP. Reaction R02101 or R06613.
5) dTMP <=> dTDP. ATP + dTMP <=> ADP + dTDP (R02094, EC 2.7.4.9). Catalysed by dTMP kinase: tmk (ACQ1W9_12355).
6) dTDP <=> dTTP. ATP + dTDP <=> ADP + dTTP (R02093, EC 2.7.4.6). Catalysed by nucleoside-diphosphate kinase: ndk.

Reaction sequence 13 (genes listed for only part of it)
1) L-Glutamate <=> N-Acetyl-L-glutamate. Acetyl-CoA + L-Glutamate <=> CoA + N-Acetyl-L-glutamate (R00259, EC 2.3.1.1). Catalysed by amino-acid N-acetyltransferase: argA (ACQ1W9_16755).
2) N-Acetyl-L-glutamate <=> N-Acetyl-L-glutamate 5-phosphate. ATP + N-Acetyl-L-glutamate <=> ADP + N-Acetyl-L-glutamate 5-phosphate (R02649, EC 2.7.2.8). Catalysed by acetylglutamate kinase: argB (ACQ1W9_17415).
3) N-Acetyl-L-glutamate 5-phosphate <=> N-Acetyl-L-glutamate 5-semialdehyde. N-Acetyl-L-glutamate 5-semialdehyde + Orthophosphate + NADP+ <=> N-Acetyl-L-glutamate 5-phosphate + NADPH + H+ (R03443, EC 1.2.1.38). Catalysed by N-acetyl-gamma-glutamyl-phosphate reductase: argC (ACQ1W9_19270).
4) N-Acetyl-L-glutamate 5-semialdehyde <=> N-Acetylornithine. Reaction R02283.
5) N-Acetylornithine <=> L-Ornithine. Reaction R00669 or R02282.

Reaction sequence 14 (genes listed for only part of it)
1) IMP <=> Xanthosine 5'-phosphate. Reaction R01130.
2) Xanthosine 5'-phosphate <=> GMP. ATP + Xanthosine 5'-phosphate + Ammonia <=> AMP + Diphosphate + GMP (R01230, EC 6.3.5.2). Catalysed by GMP synthase (glutamine-hydrolysing): guaA (ACQ1W9_16715). Alternatively: ATP + Xanthosine 5'-phosphate + L-Glutamine + H2O <=> AMP + Diphosphate + GMP + L-Glutamate (R01231, EC 6.3.5.2). Catalysed by GMP synthase (glutamine-hydrolysing): guaA.
3) GMP <=> GDP. Reaction R00332.
4) GDP <=> GTP. ATP + GDP <=> ADP + GTP (R00330, EC 2.7.4.6). Catalysed by nucleoside-diphosphate kinase: ndk.

Reaction sequence 15 (genes listed for only part of it)
1) UMP <=> UDP. ATP + UMP <=> ADP + UDP (R00158, EC 2.7.4.22). Catalysed by uridylate kinase: pyrH (ACQ1W9_17260).
2) UDP <=> UTP. ATP + UDP <=> ADP + UTP (R00156, EC 2.7.4.6). Catalysed by nucleoside-diphosphate kinase: ndk.
3) UTP <=> CTP. Reaction R00571 or R00573.
4) CTP <=> CDP. ATP + CDP <=> ADP + CTP (R00570, EC 2.7.4.6). Catalysed by nucleoside-diphosphate kinase: ndk.

Reaction sequence 16 (genes listed for only part of it)
1) Ammonia <=> L-Glutamine. Reaction R00253.
2) L-Glutamine <=> Carbamoyl phosphate. 2 ATP + L-Glutamine + HCO3- + H2O <=> 2 ADP + Orthophosphate + L-Glutamate + Carbamoyl phosphate (R00575, EC 6.3.5.5). Catalysed by carbamoyl-phosphate synthase large subunit: carB (ACQ1W9_01405); carbamoyl-phosphate synthase small subunit: carA (ACQ1W9_01400).
3) Carbamoyl phosphate <=> L-Citrulline. Reaction R01398.
4) L-Citrulline <=> N-(L-Arginino)succinate. ATP + L-Citrulline + L-Aspartate <=> AMP + Diphosphate + N-(L-Arginino)succinate (R01954, EC 6.3.4.5). Catalysed by argininosuccinate synthase: ACQ1W9_08785.
5) N-(L-Arginino)succinate <=> L-Arginine. N-(L-Arginino)succinate <=> Fumarate + L-Arginine (R01086, EC 4.3.2.1). Catalysed by argininosuccinate lyase: argH (ACQ1W9_00975).
6) L-Arginine <=> CO2 + Ammonia. Reaction R13308.

Reaction sequence 17 (genes listed for only part of it)
1) 3-Phospho-D-glycerate <=> 3-Phosphonooxypyruvate. Reaction R01513.
2) 3-Phosphonooxypyruvate <=> O-Phospho-L-serine. O-Phospho-L-serine + 2-Oxoglutarate <=> 3-Phosphonooxypyruvate + L-Glutamate (R04173, EC 2.6.1.52). Catalysed by phosphoserine aminotransferase: serC (ACQ1W9_11445).
3) O-Phospho-L-serine <=> L-Serine. O-Phospho-L-serine + H2O <=> L-Serine + Orthophosphate (R00582, EC 3.1.3.3). Catalysed by phosphoserine phosphatase: serB (ACQ1W9_05710).

Reaction sequence 18 (genes listed for only part of it)
1) L-Methionine <=> S-Adenosyl-L-methionine. Orthophosphate + Diphosphate + S-Adenosyl-L-methionine <=> ATP + L-Methionine + H2O (R00177, EC 2.5.1.6). Catalysed by S-adenosylmethionine synthetase: metK (ACQ1W9_18490).
2) S-Adenosyl-L-methionine <=> S-Adenosyl-L-homocysteine. Reaction R04858.
3) S-Adenosyl-L-homocysteine <=> L-Homocysteine. S-Adenosyl-L-homocysteine + H2O <=> Adenosine + L-Homocysteine (R00192, EC 3.13.2.1). Catalysed by adenosylhomocysteinase: ahcY (ACQ1W9_18485).
4) L-Serine + L-Homocysteine <=> L-Cystathionine. Reaction R01290.

Reaction sequence 19 (genes listed for only part of it)
1) beta-D-Glucose 6-phosphate <=> D-Glucono-1,5-lactone 6-phosphate. beta-D-Glucose 6-phosphate + NADP+ <=> D-Glucono-1,5-lactone 6-phosphate + NADPH + H+ (R02736, EC 1.1.1.363, 1.1.1.49). Catalysed by glucose-6-phosphate 1-dehydrogenase: zwf (ACQ1W9_15070).
2) D-Glucono-1,5-lactone 6-phosphate <=> 6-Phospho-D-gluconate. Reaction R02035.
3) 6-Phospho-D-gluconate <=> 2-Dehydro-3-deoxy-6-phospho-D-gluconate. 6-Phospho-D-gluconate <=> 2-Dehydro-3-deoxy-6-phospho-D-gluconate + H2O (R02036, EC 4.2.1.12). Catalysed by phosphogluconate dehydratase: edd (ACQ1W9_14990).
4) 2-Dehydro-3-deoxy-6-phospho-D-gluconate <=> D-Glyceraldehyde 3-phosphate + Pyruvate. Reaction R05605.

Reaction sequence 20 (genes listed for only part of it)
1) GMP <=> Guanosine. GMP + H2O <=> Guanosine + Orthophosphate (R01227, EC 3.1.3.5, 3.1.3.-). Catalysed by 5'/3'-nucleotidase: surE (ACQ1W9_14950); GMP/IMP 5'-nucleotidase: yrfG (ACQ1W9_05480).
2) Guanosine <=> Guanine. Reaction R02147.
3) Guanine <=> Xanthine. Guanine + H2O <=> Xanthine + Ammonia (R01676, EC 3.5.4.3). Catalysed by guanine deaminase: guaD (ACQ1W9_10495).
4) Xanthine <=> Urate. Reaction R02103 or R02107.

Further reactions
* Acetyl-[acyl-carrier protein] + Malonyl-[acyl-carrier protein] <=> Acetoacetyl-[acp]. Acetyl-[acyl-carrier protein] + Malonyl-[acyl-carrier protein] <=> Acetoacetyl-[acp] + CO2 + Acyl-carrier protein (R04355, EC 2.3.1.179, 2.3.1.41). Catalysed by 3-oxoacyl-[acyl-carrier-protein] synthase I: fabB (ACQ1W9_18110); 3-oxoacyl-[acyl-carrier-protein] synthase II: fabF (ACQ1W9_11685), fabF (ACQ1W9_12370).
* (3R)-3-Hydroxybutanoyl-[acyl-carrier protein] <=> But-2-enoyl-[acyl-carrier protein]. (3R)-3-Hydroxybutanoyl-[acyl-carrier protein] <=> But-2-enoyl-[acyl-carrier protein] + H2O (R04428, EC 4.2.1.59). Catalysed by 3-hydroxyacyl-[acyl-carrier protein] dehydratase / trans-2-decenoyl-[acyl-carrier protein] isomerase: fabA (ACQ1W9_18105).
* But-2-enoyl-[acyl-carrier protein] <=> Butyryl-[acp]. Butyryl-[acp] + NAD+ <=> But-2-enoyl-[acyl-carrier protein] + NADH + H+ (R04429, EC 1.3.1.9). Catalysed by enoyl-[acyl-carrier protein] reductase / trans-2-enoyl-CoA reductase (NAD+): fabV (ACQ1W9_03555).
* Butyryl-[acp] + Malonyl-[acyl-carrier protein] <=> 3-Oxohexanoyl-[acp]. Butyryl-[acp] + Malonyl-[acyl-carrier protein] <=> 3-Oxohexanoyl-[acp] + CO2 + Acyl-carrier protein (R04952, EC 2.3.1.179, 2.3.1.41). Catalysed by 3-oxoacyl-[acyl-carrier-protein] synthase I: fabB; 3-oxoacyl-[acyl-carrier-protein] synthase II: fabF.
* (3R)-3-Hydroxyhexanoyl-[acyl-carrier protein] <=> trans-Hex-2-enoyl-[acp]. (3R)-3-Hydroxyhexanoyl-[acyl-carrier protein] <=> trans-Hex-2-enoyl-[acp] + H2O (R04954, EC 4.2.1.59). Catalysed by 3-hydroxyacyl-[acyl-carrier protein] dehydratase / trans-2-decenoyl-[acyl-carrier protein] isomerase: fabA.
* trans-Hex-2-enoyl-[acp] <=> Hexanoyl-[acp]. Hexanoyl-[acp] + NAD+ <=> trans-Hex-2-enoyl-[acp] + NADH + H+ (R04955, EC 1.3.1.9). Catalysed by enoyl-[acyl-carrier protein] reductase / trans-2-enoyl-CoA reductase (NAD+): fabV.
* Hexanoyl-[acp] + Malonyl-[acyl-carrier protein] <=> 3-Oxooctanoyl-[acp]. Hexanoyl-[acp] + Malonyl-[acyl-carrier protein] <=> 3-Oxooctanoyl-[acp] + CO2 + Acyl-carrier protein (R04957, EC 2.3.1.179, 2.3.1.41). Catalysed by 3-oxoacyl-[acyl-carrier-protein] synthase I: fabB; 3-oxoacyl-[acyl-carrier-protein] synthase II: fabF.

Name of this pathway: Metabolic pathways - Halomonas sp. H5
KEGG pathway hphz01100
Class: Pathway map
